Nostoc-punctiforme (paromita98/RECONSTRUCTION-OF-GENOME-SCALE-METABOLIC-MODEL): gamma-linolenate biosynthesis II (animals)
Organism: Nostoc punctiforme
33 reactions and 1 gene.

reaction | equation | compartment | EC | gene rule | PMID
Butanoate:CoA ligase (AMP-forming) | ATP + CoA + Butyrate → PPi + H+ + AMP + Butyryl-CoA | cytosol | 6.2.1.3 | NC_010628_1_2510864_2509407 | -
Palmitate:CoA ligase (AMP-forming) | ATP + CoA + Palmitate → PPi + H+ + AMP + Palmitoyl-CoA | cytosol | 6.2.1.3 | NC_010628_1_2510864_2509407 | -
FACOAL140(ISO) | ATP + CoA + fa1 → PPi + AMP + fa1coa | cytosol | 6.2.1.3 | NC_010628_1_2510864_2509407 | -
FACOAL150(anteiso) | ATP + CoA + fa4 → PPi + AMP + fa4coa | cytosol | 6.2.1.3 | NC_010628_1_2510864_2509407 | -
FACOAL150(ISO) | ATP + CoA + fa3 → PPi + AMP + fa3coa | cytosol | 6.2.1.3 | NC_010628_1_2510864_2509407 | -
FACOAL160(ISO) | ATP + CoA + fa6 → PPi + AMP + fa6coa | cytosol | 6.2.1.3 | NC_010628_1_2510864_2509407 | -
FACOAL170(anteiso) | ATP + CoA + fa12 → PPi + AMP + fa12coa | cytosol | 6.2.1.3 | NC_010628_1_2510864_2509407 | -
FACOAL170(ISO) | ATP + CoA + fa11 → PPi + AMP + fa11coa | cytosol | 6.2.1.3 | NC_010628_1_2510864_2509407 | -
acyl-coenzyme A ligase | ATP + CoA + Myristic acid → PPi + H+ + AMP + Myristoyl-CoA | cytosol | 6.2.1.3 | NC_010628_1_2510864_2509407 | -
fatty-acid-CoA ligase (decanoate transport via vectoral Co-A coupling) | ATP [cytosol] + CoA [cytosol] + H+ [extracellular space] + Decanoate [extracellular space] → PPi [cytosol] + 2 H+ [cytosol] + AMP [cytosol] + Decanoyl-CoA [cytosol] | several | 6.2.1.3 | NC_010628_1_2510864_2509407 | -
fatty-acid-CoA ligase (dodecanoate transport via vectoral Co-A coupling) | ATP [cytosol] + CoA [cytosol] + H+ [extracellular space] + ddca [extracellular space] → PPi [cytosol] + 2 H+ [cytosol] + AMP [cytosol] + Lauroyl-CoA [cytosol] | several | 6.2.1.3 | NC_010628_1_2510864_2509407 | -
fatty-acid-CoA ligase (tetradecanoate transport via vectoral Co-A coupling) | ATP [cytosol] + CoA [cytosol] + H+ [extracellular space] + Myristic acid [extracellular space] → PPi [cytosol] + 2 H+ [cytosol] + AMP [cytosol] + Myristoyl-CoA [cytosol] | several | 6.2.1.3 | NC_010628_1_2510864_2509407 | -
fatty-acid-CoA ligase (tetradecenoate transport via vectoral Co-A coupling) | ATP [cytosol] + CoA [cytosol] + H+ [extracellular space] + tetradecenoate [extracellular space] → PPi [cytosol] + H+ [cytosol] + AMP [cytosol] + Tetradecenoyl-CoA [cytosol] | several | 6.2.1.3 | NC_010628_1_2510864_2509407 | -
fatty-acid-CoA ligase (hexadecanoate transport via vectoral Co-A coupling) | ATP [cytosol] + CoA [cytosol] + H+ [extracellular space] + Palmitate [extracellular space] → PPi [cytosol] + 2 H+ [cytosol] + AMP [cytosol] + Palmitoyl-CoA [cytosol] | several | 6.2.1.3 | NC_010628_1_2510864_2509407 | -
fatty-acid-CoA ligase (hexadecenoate transport via vectoral Co-A coupling) | ATP [cytosol] + CoA [cytosol] + H+ [extracellular space] + hexadecenoate [extracellular space] → PPi [cytosol] + H+ [cytosol] + AMP [cytosol] + Hexadecenoyl-CoA [cytosol] | several | 6.2.1.3 | NC_010628_1_2510864_2509407 | -
fatty-acid-CoA ligase (octadecanoate transport via vectoral Co-A coupling) | ATP [cytosol] + CoA [cytosol] + H+ [extracellular space] + ocdca [extracellular space] → PPi [cytosol] + 2 H+ [cytosol] + AMP [cytosol] + strcoa [cytosol] | several | 6.2.1.3 | NC_010628_1_2510864_2509407 | -
fatty-acid-CoA ligase (octadecenoate transport via vectoral Co-A coupling) | ATP [cytosol] + CoA [cytosol] + H+ [extracellular space] + octadecenoate [extracellular space] → PPi [cytosol] + H+ [cytosol] + AMP [cytosol] + Octadecenoyl-CoA [cytosol] | several | 6.2.1.3 | NC_010628_1_2510864_2509407 | -
fatty-acid-CoA ligase (hexanoate transport via vectoral Co-A coupling) | ATP [cytosol] + CoA [cytosol] + H+ [extracellular space] + Hexanoate [extracellular space] → PPi [cytosol] + 2 H+ [cytosol] + AMP [cytosol] + Hexanoyl-CoA [cytosol] | several | 6.2.1.3 | NC_010628_1_2510864_2509407 | -
fatty-acid-CoA ligase (octanoate transport via vectoral Co-A coupling) | ATP [cytosol] + CoA [cytosol] + H+ [extracellular space] + octanoate [extracellular space] → PPi [cytosol] + 2 H+ [cytosol] + AMP [cytosol] + Octanoyl-CoA [cytosol] | several | 6.2.1.3 | NC_010628_1_2510864_2509407 | -
octanoyl-CoA ligase | ATP + CoA + octanoate → PPi + H+ + AMP + Octanoyl-CoA | cytosol | 6.2.1.3 | NC_010628_1_2510864_2509407 | -
fatty-acid--CoA ligase (octadecynoate) | ATP + CoA + octadecynoate → PPi + AMP + Octadecynoyl-CoA | cytosol | 6.2.1.3 | NC_010628_1_2510864_2509407 | -
acyl-coenzyme A ligase | ATP + CoA + ocdca → PPi + H+ + AMP + strcoa | cytosol | 6.2.1.3 | NC_010628_1_2510864_2509407 | -
acyl-coenzyme A ligase | ATP + CoA + ddca → PPi + H+ + AMP + Lauroyl-CoA | cytosol | 6.2.1.3 | NC_010628_1_2510864_2509407 | -
fatty-acid--CoA ligase (decanoate), peroxisomal | ATP + CoA + Decanoate → PPi + H+ + AMP + Decanoyl-CoA | cytosol | 6.2.1.3 | NC_010628_1_2510864_2509407 | -
fatty-acid--CoA ligase (Iso-C16:1) | ATP + CoA + Fatty acid (Iso-C16:1) ⇌ PPi + H+ + AMP + Iso-C16:1 CoA | cytosol | 6.2.1.3 | NC_010628_1_2510864_2509407 | -
fatty-acid--CoA ligase (anteiso-C17:1) | ATP + CoA + Fatty acid (Anteiso-C17:1) ⇌ PPi + H+ + AMP + Anteiso-C17:1 CoA | cytosol | 6.2.1.3 | NC_010628_1_2510864_2509407 | -
fatty-acid--CoA ligase (Iso-C17:1) | ATP + CoA + Fatty acid (Iso-C17:1) ⇌ PPi + H+ + AMP + Iso-C17:1 CoA | cytosol | 6.2.1.3 | NC_010628_1_2510864_2509407 | -
fatty-acid--CoA ligase (Iso-C14:0) | ATP + CoA + fa1 → PPi + AMP + Iso-C14:0 CoA | cytosol | 6.2.1.3 | NC_010628_1_2510864_2509407 | -
fatty-acid--CoA ligase (anteiso-C15:0) | ATP + CoA + fa4 → PPi + AMP + Anteiso-C15:0 CoA | cytosol | 6.2.1.3 | NC_010628_1_2510864_2509407 | -
fatty-acid--CoA ligase (Iso-C15:0) | ATP + CoA + fa3 → PPi + AMP + Iso-C15:0 CoA | cytosol | 6.2.1.3 | NC_010628_1_2510864_2509407 | -
fatty-acid--CoA ligase (Iso-C16:0) | ATP + CoA + fa6 → PPi + AMP + Iso-C16:0 CoA | cytosol | 6.2.1.3 | NC_010628_1_2510864_2509407 | -
fatty-acid--CoA ligase (Iso-C17:0) | ATP + CoA + fa11 → PPi + AMP + Iso-C17:0 CoA | cytosol | 6.2.1.3 | NC_010628_1_2510864_2509407 | -
acyl coa transferase (c18:1(c9)) | ATP + CoA + Oleate → PPi + H+ + AMP + cis-octadec-9-enoyl-coa | cytosol | 6.2.1.3 | NC_010628_1_2510864_2509407 | -